Glycosphingolipid metabolism in Homo sapiens
Subsystem of blankName (saracardoso/Metabolic_Models), a genome-scale metabolic model of Homo sapiens. It holds 21 reactions and 78 genes.

1. MAR00787, EC 3.2.1.45
   glucosylceramide pool + H2O → ceramide pool + glucose  (lysosome)
   Genes: GBA1 or SAPCD1 Closed in the default model.

2. MAR00794, EC 3.1.6.2
   dehydroepiandrosterone sulfate + H2O → dehydroepiandrosterone + H+ + sulfate  (cytosol)
   Genes: STS Closed in the default model.

3. MAR00797, EC 3.1.4.12
   H2O + SM pool → ceramide pool + H+ + phosphocholine  (lysosome)
   Genes: SMPD3 or SMPD2 or SMPD4 or SMPD1 or ENPP7 Closed in the default model.

4. MAR00808, EC 3.2.1.52
   globoside + H2O → globotriaosylceramide + N-acetylgalactosamine  (lysosome)
   Genes: HEXB or HEXD or HEXA Closed in the default model.

5. MAR00804, EC 3.2.1.52
   globotriaosylceramide + H2O → galactose + LacCer pool  (lysosome)
   Genes: HEXB or HEXD or HEXA Closed in the default model.

6. MAR00832, EC 3.2.1.23
   GM1 + H2O → galactose + GM2  (lysosome)
   Genes: LCT and GLB1L and GLB1 and TMPPE Closed in the default model.

7. MAR00835
   GM2 + GM2A → GM2A-GM2  (lysosome)
   Genes: GM2A Closed in the default model.

8. MAR00836, EC 3.2.1.52
   GM2A-GM2 + H2O → GM2A + GM3 + N-acetylgalactosamine  (lysosome)
   Genes: HEXB or HEXD or HEXA Closed in the default model.

9. MAR00826, EC 3.2.1.18
   GM3 + H2O → LacCer pool + N-acetylneuraminate  (lysosome)
   Genes: NEU2 or NEU3 or NEU4 or NEU1

10. MAR00914, EC 3.2.1.46
   H2O + psychosine → galactose + sphingosine  (lysosome)
   Genes: GALC
   Evidence: PMID 8281145 Closed in the default model.

11. MAR00919, EC 2.4.1.45
   ceramide pool + UDP-galactose → D-galactosyl-N-acylsphingosine + H+ + UDP  (cytosol)
   Genes: UGT8
   Evidence: PMID 9125199, 423891, 423891, 423891, 9125199, 9125199 Closed in the default model.

12. MAR00924, EC 2.4.1.-
   D-galactosyl-N-acylsphingosine + UDP-galactose → digalactosylceramide + H+ + UDP  (cytosol)
   Genes: GLT8D1 or B4GALT7 or PIGV or PIGB or POMGNT1 or B4GALT1 or UGGT2 or GALNTL5 or GALNT7 or B4GALT2 or A4GNT or B4GALT6 or PIGZ or GLT8D2 or B4GALT4 or GCNT7 or STT3A or UGGT1 or B4GALNT3 or PIGM or OGT or GBGT1 or B3GNT7 or B4GALT5 or B4GALT3 or B3GALT2 or B3GALNT2 or POGLUT1 or STT3B or B4GALNT2 or MGAT5B or B3GNT2 or B3GALT1 or FUT9 or POFUT3 or QTGAL or B3GNT4 or B3GNT5 or B3GNT8 or B3GNT3 or FUT7 or B4GALNT4 or B3GALT5 or B3GLCT or ALG1L1P or FUT4 or POFUT4 or B3GNT6 or GLT6D1 or MGAT4D or B3GNT9 or ALG1L2
   Evidence: PMID 7930586, 7930586, 7930586

13. MAR00920, EC 2.4.1.45
   ceramide pool + UDP-galactose → D-galactosyl-N-acylsphingosine + H+ + UDP  (Golgi apparatus)
   Genes: UGT8
   Evidence: PMID 9125199, 423891, 423891, 423891, 9125199, 9125199 Closed in the default model.

14. MAR00925, EC 2.4.1.-
   D-galactosyl-N-acylsphingosine + UDP-galactose → digalactosylceramide + H+ + UDP  (Golgi apparatus)
   Genes: GLT8D1 or B4GALT7 or PIGV or PIGB or POMGNT1 or B4GALT1 or UGGT2 or GALNTL5 or GALNT7 or B4GALT2 or A4GNT or B4GALT6 or PIGZ or GLT8D2 or B4GALT4 or GCNT7 or STT3A or UGGT1 or B4GALNT3 or PIGM or OGT or GBGT1 or B3GNT7 or B4GALT5 or B4GALT3 or B3GALT2 or B3GALNT2 or POGLUT1 or STT3B or B4GALNT2 or MGAT5B or B3GNT2 or B3GALT1 or FUT9 or POFUT3 or QTGAL or B3GNT4 or B3GNT5 or B3GNT8 or B3GNT3 or FUT7 or B4GALNT4 or B3GALT5 or B3GLCT or ALG1L1P or FUT4 or POFUT4 or B3GNT6 or GLT6D1 or MGAT4D or B3GNT9 or ALG1L2
   Evidence: PMID 7930586, 7930586, 7930586 Closed in the default model.

15. MAR00921, EC 2.4.1.45
   ceramide pool + UDP-galactose → D-galactosyl-N-acylsphingosine + H+ + UDP  (endoplasmic reticulum)
   Genes: UGT8
   Evidence: PMID 9125199, 423891, 423891, 423891, 9125199, 9125199 Closed in the default model.

16. MAR00926, EC 2.4.1.-
   glucosylceramide pool + UDP-galactose → H+ + LacCer pool + UDP  (cytosol)
   Genes: GLT8D1 or B4GALT7 or PIGV or PIGB or POMGNT1 or B4GALT1 or UGGT2 or GALNTL5 or GALNT7 or B4GALT2 or A4GNT or B4GALT6 or PIGZ or GLT8D2 or B4GALT4 or GCNT7 or STT3A or UGGT1 or B4GALNT3 or PIGM or OGT or GBGT1 or B3GNT7 or B4GALT5 or B4GALT3 or B3GALT2 or B3GALNT2 or POGLUT1 or STT3B or B4GALNT2 or MGAT5B or B3GNT2 or B3GALT1 or FUT9 or POFUT3 or QTGAL or B3GNT4 or B3GNT5 or B3GNT8 or B3GNT3 or FUT7 or B4GALNT4 or B3GALT5 or B3GLCT or ALG1L1P or FUT4 or POFUT4 or B3GNT6 or GLT6D1 or MGAT4D or B3GNT9 or ALG1L2
   Evidence: PMID 11172001, 11172001, 11172001 Closed in the default model.

17. N-Acylsphingosine Galactosyltransferase, EC 2.4.1.47
   UDP-galactose + ceramide pool → H+ + UDP + D-galactosyl-N-acylsphingosine  (extracellular)
   Evidence: PMID 423891, 9125199 Closed in the default model.

18. N-Acylsphingosine Galactosyltransferase, EC 2.4.1.47
   UDP-galactose + ceramide pool → H+ + UDP + D-galactosyl-N-acylsphingosine  (nucleus)
   Evidence: PMID 423891, 9125199 Closed in the default model.

19. MAR00790, EC 3.1.6.8
   H2O + sulfatide → D-galactosyl-N-acylsphingosine + H+ + sulfate  (lysosome)
   Genes: ARSD or ARSA or ARSL Closed in the default model.

20. MAR00792, EC 2.8.2.11
   D-galactosyl-N-acylsphingosine + PAPS → H+ + PAP + sulfatide  (lysosome)
   Genes: GAL3ST1 Closed in the default model.

21. MAR00793, EC 3.2.1.46
   D-galactosyl-N-acylsphingosine + H2O → ceramide pool + glucose  (lysosome)
   Genes: GALC Closed in the default model.